Amino acids and related molecules in an organism or community that the file does not name
Subsystem of universal_model_io (krotlkpt/D_glgC_FBA), a genome-scale metabolic model of an organism or community that the file does not name. It holds 81 reactions.
The model file names no subsystems; reactions are grouped by the subsystem or pathway that their identifiers have in BiGG, VMH, KEGG or MetaCyc, so a group may be only a fragment of its pathway.

- H2O + D-O-Phosphoserine -> Phosphate + D-Serine in the cytosol. Phosphoserine phosphatase  D serine (EC 3.1.3.3), no gene assigned. Rhea http://identifiers.org/rhea/24876.
- N2-Acetyl-L-ornithine + H2O -> Acetate + L Ornithine C5H13N2O2 in the cytosol. Acetylornithine deacetylase (EC 3.5.1.14, 3.5.1.16), no gene assigned. Rhea http://identifiers.org/rhea/15944.
- 2-Oxoglutarate + L Ornithine C5H13N2O2 -> L-Glutamate 5-semialdehyde + L-Glutamate in the cytosol. Ornithine transaminase (EC 2.6.1.13), no gene assigned. Rhea http://identifiers.org/rhea/25163.
- N Acetyl L 2 amino 6 oxopimelate C9H11NO6 + L-Glutamate -> N6 Acetyl LL 2 6 diaminopimelate C9H15N2O5 + 2-Oxoglutarate in the cytosol. Acetyl L L diaminopimelate aminotransferase, no gene assigned.
- N6 Acetyl LL 2 6 diaminopimelate C9H15N2O5 + H2O -> LL-2,6-Diaminoheptanedioate + Acetate in the cytosol. N6 acetyl LL 2 6 diaminoheptanedioate amidohydrolase, no gene assigned.
- L-Glutamate + 3-(Imidazol-4-yl)-2-oxopropyl phosphate -> 2-Oxoglutarate + H+ + L-Histidinol phosphate in the cytosol. Histidinol phosphate transaminase (EC 2.6.1.9), no gene assigned. Rhea http://identifiers.org/rhea/23747.
- N2-Acetyl-L-ornithine + L-Glutamate -> N-Acetyl-L-glutamate + L Ornithine C5H13N2O2 in the cytosol. Ornithine transacetylase (EC 2.3.1.35), no gene assigned. Rhea http://identifiers.org/rhea/15352.
- Carbamoyl phosphate + L Ornithine C5H13N2O2 -> L-Citrulline + H+ + Phosphate in the cytosol. Ornithine carbamoyltransferase (EC 2.1.3.3), no gene assigned. Rhea http://identifiers.org/rhea/19516.
- L-Arginine + ATP C10H12N5O13P3 -> ADP C10H12N5O10P2 + L Arginine phosphate C6H14N4O5P + H+ in the cytosol. ATPL arginine N phosphotransferase (EC 2.7.3.3), no gene assigned. Rhea http://identifiers.org/rhea/22943.
- L-Arginine + H2O -> L Ornithine C5H13N2O2 + Urea CH4N2O in the cytosol. Arginase (EC 3.5.3.1), no gene assigned. Rhea http://identifiers.org/rhea/20572.
- H2O + S 3 Hydroxyisobutyryl CoA C25H38N7O18P3S -> 3-Hydroxy-2-methylpropanoate + CoA + 2 H+ in the cytosol. 3 hydroxyisobutyryl CoA hydrolase (EC 3.1.2.4), no gene assigned.
- 3-Hydroxy-2-methylpropanoate + NAD+ -> 2-Methyl-3-oxopropanoate + H+ + NADH in the cytosol. 3 hydroxyisobutyrate dehydrogenase, no gene assigned.
- L-Glutamine + 5-[(5-phospho-1-deoxyribulos-1-ylamino)methylideneamino]-1-(5-phosphoribosyl)imidazole-4-carboxamide -> 5-Amino-1-(5-Phospho-D-ribosyl)imidazole-4-carboxamide + D-erythro-1-(Imidazol-4-yl)glycerol 3-phosphate + L-Glutamate + 2 H+ in the cytosol. Imidazole glycerol 3 phosphate synthase (EC 2.4.2.-, 4.1.3.-, 4.3.2.), no gene assigned. Rhea http://identifiers.org/rhea/24796.
- D-erythro-1-(Imidazol-4-yl)glycerol 3-phosphate + H+ -> H2O + 3-(Imidazol-4-yl)-2-oxopropyl phosphate in the cytosol. Imidazoleglycerol phosphate dehydratase (EC 4.2.1.19), no gene assigned. Rhea http://identifiers.org/rhea/11043.
- 4-Imidazolone-5-propanoate + H2O -> N-Formimidoyl-L-glutamate in the cytosol. Imidazolonepropionase (EC 3.5.2, 3.5.2.7), no gene assigned. Rhea http://identifiers.org/rhea/23663.
- N-Formimidoyl-L-glutamate + H2O -> Formamide + L-Glutamate in the cytosol. Formimidoylglutamase (EC 3.5.3.8), no gene assigned. Rhea http://identifiers.org/rhea/22495.
- ATP C10H12N5O13P3 + 2 Glycine -> ADP C10H12N5O10P2 + Glycylglycine C4H8N2O3 + H+ + Phosphate in the cytosol. L amino acid ligase  L glycine L glycine, no gene assigned.
- ATP C10H12N5O13P3 + 2 L-Threonine -> ADP C10H12N5O10P2 + H+ + Phosphate + Thr Thr C8H16N2O5 in the cytosol. L amino acid ligase  Thr Thr, no gene assigned.
- L-Alanine + ATP C10H12N5O13P3 + L-Valine -> ADP C10H12N5O10P2 + Ala Val C8H16N2O3 + H+ + Phosphate in the cytosol. L amino acid ligase  Ala Val, no gene assigned.
- L-Alanine + ATP C10H12N5O13P3 + L-Leucine -> ADP C10H12N5O10P2 + Ala Leu C9H18N2O3 + H+ + Phosphate in the cytosol. L amino acid ligase  Ala Leu, no gene assigned.
- ATP C10H12N5O13P3 + Glycine + L-Phenylalanine -> ADP C10H12N5O10P2 + Gly Phe C11H14N2O3 + H+ + Phosphate in the cytosol. L amino acid ligase  gly phe, no gene assigned.
- ATP C10H12N5O13P3 + Glycine + L-Serine -> L Serylglycine C5H10N2O4 + ADP C10H12N5O10P2 + H+ + Phosphate in the cytosol. L amino acid ligase  L serylglycine, no gene assigned.
- ATP C10H12N5O13P3 + L-Serine + L-Tyrosine -> ADP C10H12N5O10P2 + H+ + Phosphate + Ser Tyr C12H16N2O5 in the cytosol. L amino acid ligase  Ser Tyr, no gene assigned.
- L-Alanine + ATP C10H12N5O13P3 + L-Tryptophan -> ADP C10H12N5O10P2 + Ala Trp C14H17N3O3 + H+ + Phosphate in the cytosol. L amino acid ligase  ala trp, no gene assigned.
- ATP C10H12N5O13P3 + L-Serine + L-Tryptophan -> ADP C10H12N5O10P2 + H+ + Phosphate + Ser Trp C14H17N3O4 in the cytosol. L amino acid ligase  ser trp, no gene assigned.
- ATP C10H12N5O13P3 + L-Glutamine + Glycine -> ADP C10H12N5O10P2 + Gly Gln C7H13N3O4 + H+ + Phosphate in the cytosol. L amino acid ligase  gly gln, no gene assigned.
- L-Alanine + ATP C10H12N5O13P3 + L-Glutamine -> ADP C10H12N5O10P2 + Ala Gln C8H15N3O4 + H+ + Phosphate in the cytosol. L amino acid ligase  ala gln (EC 6.3.2.28), no gene assigned.
- ATP C10H12N5O13P3 + L-Glutamine + L-Serine -> ADP C10H12N5O10P2 + H+ + Phosphate + Ser Gln C8H15N3O5 in the cytosol. L amino acid ligase  ser gln, no gene assigned.
- ATP C10H12N5O13P3 + L-Glutamine + L-Threonine -> ADP C10H12N5O10P2 + H+ + Phosphate + Thr Gln C9H17N3O5 in the cytosol. L amino acid ligase  thr gln, no gene assigned.
- L-Alanine + L-Asparagine + ATP C10H12N5O13P3 -> ADP C10H12N5O10P2 + Ala Asn C7H13N3O4 + H+ + Phosphate in the cytosol. L amino acid ligase  ala asn, no gene assigned.
- ATP C10H12N5O13P3 + Glycine + L-Threonine -> Thr Gly C6H12N2O4 + ADP C10H12N5O10P2 + H+ + Phosphate in the cytosol. L amino acid ligase  thr gly, no gene assigned.
- ATP C10H12N5O13P3 + L-Histidine + L-Serine -> ADP C10H12N5O10P2 + H+ + Phosphate + Ser His C9H14N4O4 in the cytosol. L amino acid ligase  ser his, no gene assigned.
- 2 L-Alanine + ATP C10H12N5O13P3 -> ADP C10H12N5O10P2 + Ala Ala C6H12N2O3 + H+ + Phosphate in the cytosol. L amino acid ligase  Ala Ala, no gene assigned.
- L-Alanine + ATP C10H12N5O13P3 + L-Serine -> ADP C10H12N5O10P2 + H+ + Phosphate + Ser Ala C6H12N2O4 in the cytosol. L amino acid ligase  Ser Ala, no gene assigned.
- ATP C10H12N5O13P3 + 2 L-Serine -> ADP C10H12N5O10P2 + H+ + Phosphate + Ser Ser C6H12N2O5 in the cytosol. L amino acid ligase  Ser Ser, no gene assigned.
- H2O + H+ + 1-(5-Phosphoribosyl)-AMP -> 1-(5-Phosphoribosyl)-5-[(5-phosphoribosylamino)methylideneamino]imidazole-4-carboxamide in the cytosol. Phosphoribosyl AMP cyclohydrolase (EC 3.5.4.19), no gene assigned. Rhea http://identifiers.org/rhea/20052.
- H2O + S-Ribosyl-L-homocysteine -> L-Homocysteine + D-Ribose in the cytosol. 5 deoxyribos 5 ylhomocysteinase (EC 4.4.1.21), no gene assigned.
- L-Cysteate -> CO2 + Taurine C2H7NO3S in the cytosol. Sulfinoalanine decarboxylase (EC 4.1.1.15, 4.1.1.29), no gene assigned. Rhea http://identifiers.org/rhea/25224.
- O-Acetyl-L-serine + Selenide -> Acetate + S-Sulfo-L-cysteine in the cytosol. Cysteine synthase  Selenide, no gene assigned.
- Acetyl-CoA + H2O + 2,3,4,5-Tetrahydrodipicolinate -> N Acetyl L 2 amino 6 oxopimelate C9H11NO6 + CoA in the cytosol. Tetrahydrodipicolinate acetyltransferase (EC 2.3.1.-, 2.3.1.89), no gene assigned. Rhea http://identifiers.org/rhea/13088.
- D-Alanyl-D-alanine + H2O -> 2 D-Alanine in the extracellular space. D alanyl aminopeptidase (EC 3.4.13.22), no gene assigned. Rhea http://identifiers.org/rhea/20664.
- (R)-2,3-Dihydroxy-3-methylpentanoate -> R 2 Oxo 3 methylpentanoate C6H9O3 + H2O in the cytosol. Dihydroxy acid dehydratase  2 3 dihydroxy 3 methylpentanoate, no gene assigned.
- 2,3-diketo-5-methylthio-1-phosphopentane -> 2 hydroxy 3 keto 5 methylthiopentenyl 1 phosphate C6H8O6PS + H+ in the cytosol. 2 3 diketo 5 methylthiopentyl 1 phosphate enolase (EC 3.1.3.77, 5.3.2.5), no gene assigned. Rhea http://identifiers.org/rhea/18772.
- 2 hydroxy 3 keto 5 methylthiopentenyl 1 phosphate C6H8O6PS + H2O -> 1 2 dihydroxy 3 keto 5 methylthiopentene C6H8O3S + H+ + Phosphate in the cytosol. 2 hydroxy 3 keto 5 methylthiopentenyl 1 phosphate phophatase, no gene assigned.
- 1 2 dihydroxy 3 keto 5 methylthiopentene C6H8O3S + O2 -> 3 Methylthiopropionate C4H7O2S + Carbon monoxide + Formate in the cytosol. 1 2 dihydroxy 3 keto 5 methylthiopentene dioxygenase  3 methylthiopropionate, no gene assigned.
- N Formyl L methionine C6H10NO3S + H2O -> Formate + L-Methionine in the cytosol. Formylmethionine deformylase (EC 3.5.1.31), no gene assigned. Rhea http://identifiers.org/rhea/17784.
- ATP C10H12N5O13P3 + Glycine + L-Methionine -> ADP C10H12N5O10P2 + Gly Met C7H14N2O3S + H+ + Phosphate in the cytosol. L amino acid ligase  Gly Met, no gene assigned.
- ATP C10H12N5O13P3 + L-Methionine + L-Threonine -> ADP C10H12N5O10P2 + H+ + Phosphate + Thr Met C9H18N2O4S in the cytosol. L amino acid ligase  Thr Met, no gene assigned.
- ATP C10H12N5O13P3 + 2 L-Methionine -> ADP C10H12N5O10P2 + H+ + Met Met C10H20N2O3S2 + Phosphate in the cytosol. L amino acid ligase  met met, no gene assigned.
- ATP C10H12N5O13P3 + L-Histidine + L-Methionine -> ADP C10H12N5O10P2 + H+ + Met His C11H18N4O3S + Phosphate in the cytosol. L amino acid ligase  met his, no gene assigned.
- Hydrogen peroxide + L-Methionine -> H2O + L methionine R oxide C5H11NO3S in the cytosol. L methionine R oxide  H2O2, no gene assigned.
- L methionine R oxide C5H11NO3S + Reduced thioredoxin -> H2O + L-Methionine + Oxidized thioredoxin in the cytosol. L methionine R oxide reductase  trdrd, no gene assigned.
- L-Alanine + ATP C10H12N5O13P3 + L-Methionine -> ADP C10H12N5O10P2 + Ala Met C8H16N2O3S + H+ + Phosphate in the cytosol. L amino acid ligase  Ala Met, no gene assigned.
- ATP C10H12N5O13P3 + L-Methionine + L-Serine -> ADP C10H12N5O10P2 + H+ + Phosphate + Ser Met C8H16N2O4S in the cytosol. L amino acid ligase  Ser Met, no gene assigned.
- ATP C10H12N5O13P3 + L-Methionine + L-Phenylalanine -> ADP C10H12N5O10P2 + H+ + Met Phe C14H20N2O3S + Phosphate in the cytosol. L amino acid ligase  met phe, no gene assigned.
- ATP C10H12N5O13P3 + L-Methionine + L-Tyrosine -> ADP C10H12N5O10P2 + H+ + Met Tyr C14H20N2O4S + Phosphate in the cytosol. L amino acid ligase  Met Tyr, no gene assigned.
- Hydrogen peroxide + L-Methionine -> H2O + L Methionine S oxide C5H11NO3S in the cytosol. L methionine S oxide reductase  H2O2, no gene assigned.
- L Methionine S oxide C5H11NO3S + Reduced thioredoxin -> H2O + L-Methionine + Oxidized thioredoxin in the cytosol. L methionine S oxide reductase  trdrd (EC 1.8.4.13, 1.8.4.14), no gene assigned.
- Reduced glutathione + H2O -> Cys Gly C5H10N2O3S + L-Glutamate in the extracellular space. Gamma glutamyltransferase (EC 3.4.19, 3.4.19.13), no gene assigned. Rhea http://identifiers.org/rhea/28810.
- L 1 Pyrroline 3 hydroxy 5 carboxylate C5H6NO3 + 2 H2O + NAD+ -> 4-Hydroxy-L-glutamate + H+ + NADH in the cytosol. 3 hydroxy 1 pyrroline 5 carboxylate dehydrogenase (EC 1.5.1.12), no gene assigned.
- H2O + L-Isoleucine + NAD+ -> R 2 Oxo 3 methylpentanoate C6H9O3 + H+ + NADH + Ammonium in the cytosol. Isoleucine dehydrogenase (EC 1.4.1.20, 1.4.1.9), no gene assigned.
- ATP C10H12N5O13P3 + L-Serine + L-Valine -> ADP C10H12N5O10P2 + H+ + Phosphate + Ser Val C8H16N2O4 in the cytosol. L amino acid ligase  Ser Val, no gene assigned.
- ATP C10H12N5O13P3 + Glycine + L-Leucine -> ADP C10H12N5O10P2 + Gly Leu C8H16N2O3 + H+ + Phosphate in the cytosol. L amino acid ligase  Gly Leu, no gene assigned.
- ATP C10H12N5O13P3 + L-Leucine + L-Serine -> ADP C10H12N5O10P2 + H+ + Phosphate + Ser Leu C9H18N2O4 in the cytosol. L amino acid ligase  ser leu, no gene assigned.
- ATP C10H12N5O13P3 + L-Leucine + L-Threonine -> ADP C10H12N5O10P2 + H+ + Phosphate + Thr Leu C10H20N2O4 in the cytosol. L amino acid ligase  Thr Leu, no gene assigned.
- L-Alanine + ATP C10H12N5O13P3 + L-Isoleucine -> ADP C10H12N5O10P2 + Ala Ile C9H18N2O3 + H+ + Phosphate in the cytosol. L amino acid ligase  Ala Ile, no gene assigned.
- ATP C10H12N5O13P3 + L-Isoleucine + L-Serine -> ADP C10H12N5O10P2 + H+ + Phosphate + Ser Ile C9H18N2O4 in the cytosol. L amino acid ligase  Ser Ile, no gene assigned.
- L-Alanine + ATP C10H12N5O13P3 + Glycine -> L alanylglycine C5H10N2O3 + ADP C10H12N5O10P2 + H+ + Phosphate in the cytosol. L amino acid ligase  L alanylglycine, no gene assigned.
- L-Alanine + ATP C10H12N5O13P3 + L-Phenylalanine -> ADP C10H12N5O10P2 + Ala Phe C12H16N2O3 + H+ + Phosphate in the cytosol. L amino acid ligase  Ala phe, no gene assigned.
- ATP C10H12N5O13P3 + L-Phenylalanine + L-Serine -> ADP C10H12N5O10P2 + H+ + Phosphate + Ser Phe C12H16N2O4 in the cytosol. L amino acid  ser phe, no gene assigned.
- ATP C10H12N5O13P3 + L-Phenylalanine + L-Threonine -> ADP C10H12N5O10P2 + H+ + Phosphate + Thr Phe C13H18N2O4 in the cytosol. L amino acid ligase  Thr Phe, no gene assigned.
- ATP C10H12N5O13P3 + Glycine + L-Tyrosine -> ADP C10H12N5O10P2 + Gly Try C11H14N2O4 + H+ + Phosphate in the cytosol. L amino acid ligase  gly tyr, no gene assigned.
- L-Alanine + ATP C10H12N5O13P3 + L-Tyrosine -> ADP C10H12N5O10P2 + Ala Tyr C12H16N2O4 + H+ + Phosphate in the cytosol. L amino acid  Ala Tyr, no gene assigned.
- L-Alanine + ATP C10H12N5O13P3 + L-Histidine -> ADP C10H12N5O10P2 + Ala His C9H14N4O3 + H+ + Phosphate in the cytosol. L amino acid ligase  ala his, no gene assigned.
- L-Alanine + ATP C10H12N5O13P3 + L-Serine -> ADP C10H12N5O10P2 + Ala Ser C6H12N2O4 + H+ + Phosphate in the cytosol. L amino acid ligase  Ala Ser, no gene assigned.
- ATP C10H12N5O13P3 + L-Cysteine + Glycine -> ADP C10H12N5O10P2 + Gly Cys C5H10N2O3S + H+ + Phosphate in the cytosol. L amino acid ligase  Gly Cys, no gene assigned.
- CoA + S Methylmalonate semialdehyde C4H5O3 + NAD+ -> CO2 + NADH + Propanoyl-CoA in the cytosol. Methylmalonate semialdehyde dehydrogenase  acylating, no gene assigned.
- Methanethiol CH4S + O-Succinyl-L-homoserine -> H+ + L-Methionine + Succinate in the cytosol. O succinylhomoserine lyase  methanethiol (EC 4.2.99.9), no gene assigned.
- 2 Acetyl-CoA + Spermine C10H30N4 -> 2 CoA + N1 N12 Diacetylspermine C14H32N4O2 + 2 H+ in the cytosol. Spermidine acetyltransferase  spermine, no gene assigned.
- L-Cysteine + H2O -> Hydrogen sulfide + H+ + Ammonium + Pyruvate in the cytosol. Tryptophanase  L cysteine (EC 4.4.1.1, 4.4.1.28, 4.4.1.8), no gene assigned. Rhea http://identifiers.org/rhea/24934.
- 2-keto-4-methylthiobutyrate + L-Aspartate -> L-Methionine + Oxaloacetate in the cytosol. 2 keto 4 methylthiobutyrate transamination, no gene assigned.